Pyruvate metabolism - Rickettsia prowazekii Madrid E
KEGG pathway rpr00620
Organism: Rickettsia prowazekii Madrid E (Prokaryotes > Bacteria > Alphaproteobacteria > Rickettsia)
Derived from the reference map by orthology, which does not show that the pathway is active here.
Class: Metabolism > Carbohydrate metabolism

[Pyruvate oxidation, pyruvate => acetyl-CoA (module M00307, complete in this genome)]
(1) Pyruvate + Thiamin diphosphate => 2-(alpha-Hydroxyethyl)thiamine diphosphate. Pyruvate + Thiamin diphosphate <=> 2-(alpha-Hydroxyethyl)thiamine diphosphate + CO2 (R00014, EC 1.2.4.1). Catalysed by pyruvate dehydrogenase E1 component subunit alpha: RP261; pyruvate dehydrogenase E1 component subunit beta: RP262.
(2) 2-(alpha-Hydroxyethyl)thiamine diphosphate + Enzyme N6-(lipoyl)lysine <=> [Dihydrolipoyllysine-residue acetyltransferase] S-acetyldihydrolipoyllysine + Thiamin diphosphate (R03270, EC 1.2.4.1). Catalysed by pyruvate dehydrogenase E1 component subunit alpha: RP261; pyruvate dehydrogenase E1 component subunit beta: RP262.
(3) [Dihydrolipoyllysine-residue acetyltransferase] S-acetyldihydrolipoyllysine <=> Acetyl-CoA + Enzyme N6-(dihydrolipoyl)lysine. Acetyl-CoA + Enzyme N6-(dihydrolipoyl)lysine <=> CoA + [Dihydrolipoyllysine-residue acetyltransferase] S-acetyldihydrolipoyllysine (R02569, EC 2.3.1.12). Catalysed by pyruvate dehydrogenase E2 component (dihydrolipoyllysine-residue acetyltransferase): RP530.
  Alternative to steps 1-3: Pyruvate => Acetyl-CoA. Pyruvate + CoA + NAD+ <=> Acetyl-CoA + CO2 + NADH + H+ (R00209, EC 1.2.1.104). Catalysed by pyruvate dehydrogenase E1 component subunit alpha: RP261; pyruvate dehydrogenase E1 component subunit beta: RP262; dihydrolipoyl dehydrogenase: RP460, RP805; pyruvate dehydrogenase E2 component (dihydrolipoyllysine-residue acetyltransferase): RP530.
(4) Enzyme N6-(dihydrolipoyl)lysine <=> Enzyme N6-(lipoyl)lysine. Enzyme N6-(dihydrolipoyl)lysine + NAD+ <=> Enzyme N6-(lipoyl)lysine + NADH + H+ (R07618, EC 1.8.1.4). Catalysed by dihydrolipoyl dehydrogenase: RP460, RP805.

[Phosphate acetyltransferase-acetate kinase pathway, acetyl-CoA => acetate (module M00579, complete in this genome)]
(1) Acetyl-CoA <=> Acetyl phosphate. Acetyl-CoA + Orthophosphate <=> CoA + Acetyl phosphate (R00230, EC 2.3.1.8). Catalysed by phosphate acetyltransferase: RP109.
(2) Acetyl phosphate <=> Acetate. ATP + Acetate <=> ADP + Acetyl phosphate (R00315, EC 2.7.2.1). Catalysed by acetate kinase: RP110.

[CAM (Crassulacean acid metabolism), light (module M00169, complete in this genome)]
(1) (S)-Malate <=> Pyruvate + CO2. (S)-Malate + NADP+ <=> Pyruvate + CO2 + NADPH + H+ (R00216, EC 1.1.1.40). Catalysed by malate dehydrogenase (oxaloacetate-decarboxylating)(NADP+): RP373.
(2) Pyruvate <=> Phosphoenolpyruvate. ATP + Pyruvate + Orthophosphate <=> AMP + Phosphoenolpyruvate + Diphosphate (R00206, EC 2.7.9.1). Catalysed by pyruvate, orthophosphate dikinase: RP492.

[Further reactions]
  Oxaloacetate <=> (S)-Malate. (S)-Malate + NAD+ <=> Oxaloacetate + NADH + H+ (R00342, EC 1.1.1.37). Catalysed by malate dehydrogenase: RP376.
  Acetyl-CoA => Acetoacetyl-CoA. 2 Acetyl-CoA <=> CoA + Acetoacetyl-CoA (R00238, EC 2.3.1.9). Catalysed by acetyl-CoA C-acetyltransferase: RP737.
  (S)-Malate <=> Fumarate. (S)-Malate <=> Fumarate + H2O (R01082, EC 4.2.1.2). Catalysed by fumarate hydratase, class II: RP665.

[Modules complete in this genome]
  Phosphate acetyltransferase-acetate kinase pathway, acetyl-CoA => acetate (M00579)
  Pyruvate oxidation, pyruvate => acetyl-CoA (M00307)
  CAM (Crassulacean acid metabolism), light (M00169)
